SRR9205813.asm1 (Gibbons-Lab/2021_microbiome_course_data): Threonine and Lysine Metabolism
Organism: an organism or community that the file does not name
17 reactions and 23 genes.
The model file names no subsystems; reactions are grouped by the subsystem or pathway that their identifiers have in BiGG, VMH, KEGG or MetaCyc, so a group may be only a fragment of its pathway.

- Aminoacetone + H+ + NADH ⇌ 1-Aminopropan-2-ol + NAD+ in the cytosol. Aminopropanol dehydrogenase reversible (EC 1.1.1.75, 2.3.1.37), no gene assigned.
- L-Aspartate + ATP ⇌ 4-Phospho-L-aspartate + ADP in the cytosol. Aspartate kinase (EC 2.7.2.4), encoded by k141_21_30 or k141_38_5 or k141_68_129.
- L-Aspartate 4-semialdehyde + NADP+ + Phosphate ⇌ 4-Phospho-L-aspartate + H+ + NADPH in the cytosol. Aspartate-semialdehyde dehydrogenase (EC 1.2.1.11), encoded by k141_38_120.
- L-Allo-threonine + NADP+ ⇌ L-2-Amino-3-oxobutanoate + H+ + NADPH in the cytosol. L-allo-threonine dehydrogenase (EC 1.1.1.381), encoded by k141_52_108.
- L-Homoserine + NADP+ ⇌ L-Aspartate 4-semialdehyde + H+ + NADPH in the cytosol. Homoserine dehydrogenase (NADPH) (EC 1.1.1.3), encoded by k141_21_30.
- L-Aspartate 4-semialdehyde + Pyruvate → 2,3-Dihydrodipicolinate + 2 H2O + H+ in the cytosol. Dihydrodipicolinate synthase, encoded by k141_87_91.
- 2,3-Dihydrodipicolinate + H+ + NADPH → NADP+ + 2,3,4,5-Tetrahydrodipicolinate in the cytosol. Dihydrodipicolinate reductase (NADPH) (EC 1.3.1.26), encoded by k141_36_21.
- H2O + Succinyl-CoA + 2,3,4,5-Tetrahydrodipicolinate → CoA + N-Succinyl-2-L-amino-6-oxoheptanedioate in the cytosol. Tetrahydrodipicolinate succinylase (EC 2.3.1.117), encoded by k141_67_107 or k141_82_44.
- 2-Oxoglutarate + N-Succinyl-LL-2,6-diaminoheptanedioate ⇌ L-Glutamate + N-Succinyl-2-L-amino-6-oxoheptanedioate in the cytosol. Succinyldiaminopimelate transaminase (EC 2.6.1.17), encoded by k141_21_17 or k141_22_109 or k141_38_47 or k141_62_437 or k141_73_295 or k141_75_26.
- H2O + L-Threonine O-3-phosphate → Phosphate + L-Threonine in the periplasm. Phospho-L-threonine phosphatase (periplasmic) (EC 3.1.3), encoded by k141_73_8.
- H2O + N-Succinyl-LL-2,6-diaminoheptanedioate → LL-2,6-Diaminoheptanedioate + Succinate in the cytosol. Succinyl-diaminopimelate desuccinylase (EC 3.5.1.18), encoded by k141_62_328.
- LL-2,6-Diaminoheptanedioate ⇌ Meso-2,6-Diaminoheptanedioate in the cytosol. Diaminopimelate epimerase (EC 5.1.1.7), encoded by k141_82_111.
- Meso-2,6-Diaminoheptanedioate + H+ → CO2 + L-Lysine in the cytosol. Diaminopimelate decarboxylase (EC 4.1.1.20), encoded by k141_68_128.
- H+ + L-Lysine → 1,5-Diaminopentane + CO2 in the cytosol. Lysine decarboxylase (EC 4.1.1.18), encoded by k141_23_17.
- L-Allo-threonine → Acetaldehyde + Glycine in the cytosol. L-allo-Threonine Aldolase, encoded by k141_43_38 or k141_73_512.
- H2O + O-Phospho-L-homoserine → Phosphate + L-Threonine in the cytosol. Threonine synthase (EC 4.2.3.1), encoded by k141_21_32.
- L-Threonine → Acetaldehyde + Glycine in the cytosol. Threonine aldolase (EC 4.1.2.48, 4.1.2.5), encoded by k141_43_38 or k141_73_512.